Terpenoid backbone biosynthesis in Leptospira interrogans serovar Hardjo-prajitno
Subsystem of 38347.3 (emmamglass/PATHGENN), a genome-scale metabolic model of Leptospira interrogans serovar Hardjo-prajitno. It holds 11 reactions and 10 genes.
The model file names no subsystems; reactions are grouped by the subsystem or pathway that their identifiers have in BiGG, VMH, KEGG or MetaCyc, so a group may be only a fragment of its pathway.
Identifiers like lil:LA_3824 are KEGG genes, often of other species, which seem to stand in for this genome's matching genes.

- 4--cytidine5-diphospho-2-C-methyl-D-erythritol + ATP <=> 2-phospho-4--cytidine5-diphospho-2-C-methyl-D-erythritol + ADP + H+ in the cytosol. Cdp-Me Kinase (EC 2.7.1.148), encoded by lil:LA_3824.
- 2-C-methyl-D-erythritol2-4-cyclodiphosphate + CMP => 2-phospho-4--cytidine5-diphospho-2-C-methyl-D-erythritol in the cytosol. 2-C-methyl-D-erythritol 2,4-cyclodiphosphate synthase (EC 4.6.1.12), encoded by lic:LIC_10610.
- 2 H+ + 2-C-methyl-D-erythritol2-4-cyclodiphosphate + 2 Reducedferredoxin <=> 1-Hydroxy-2-methyl-2-butenyl 4-diphosphate + H2O + 2 Oxidizedferredoxin in the cytosol. (E)-4-hydroxy-3-methylbut-2-en-1-yl-diphosphate:oxidized ferredoxin (EC 1.17.7.1), encoded by azz:DEW08_08080 or lil:LA_3160.
- NADH + H+ + 1-Hydroxy-2-methyl-2-butenyl 4-diphosphate => H2O + NAD + DMAPP in the cytosol. (E)-4-hydroxy-3-methylbut-2-en-1-yl diphosphate reductase (EC 1.17.1.2), encoded by piv:NCTC13079_00754 or lil:LA_2420.
- DMAPP + Isopentenyldiphosphate => PPi + H+ + Geranyldiphosphate in the cytosol. (2E,6E)-farnesyl diphosphate synthetase (EC 2.5.1.1), encoded by lis:LIL_10282.
- Isopentenyldiphosphate + Geranyldiphosphate => Farnesyldiphosphate + PPi + H+ in the cytosol. (2E,6E)-farnesyl diphosphate synthase (EC 2.5.1.10), encoded by lis:LIL_10282.
- Isopentenyldiphosphate + Farnesyldiphosphate => Geranylgeranyl diphosphate + PPi + H+ in the cytosol. Trans,Trans-Farnesyl-Diphosphate:Isopentenyl-Diphosphate Farnesyltranstransferase (EC 2.5.1.29), encoded by lis:LIL_10282.
- 5 Isopentenyldiphosphate + Farnesyldiphosphate => Farnesylfarnesylgeraniol + 5 PPi + 5 H+ in the cytosol. (2E,6E)-Farnesyl-Diphosphate:Isopentenyl-Diphosphate Farnesyltranstransferase (Adding 5 Isopentenyl Units) (EC 2.5.1.90), encoded by lil:LA_3216.
- NADPH + H+ + 1-Hydroxy-2-methyl-2-butenyl 4-diphosphate => H2O + NADP + Isopentenyldiphosphate in the cytosol. (E)-4-hydroxy-3-methylbut-2-en-1-yl diphosphate reductase (EC 1.17.1.2), encoded by piv:NCTC13079_00754 or lil:LA_2420.
- trans,trans,cis-Geranylgeranyl diphosphate + 7 Isopentenyldiphosphate => 7 PPi + 7 H+ + Bactoprenyl diphosphate in the cytosol. Di-Trans,Poly-Cis-Decaprenyl-Diphosphate:Isopentenyl-Diphosphate (EC 2.5.1.31), encoded by lil:LA_3294.
- 2-C-methyl-D-erythritol4-phosphate + NADP <=> NADPH + H+ + 1-deoxy-D-xylulose5-phosphate in the cytosol. 1-Deoxy-D-xylulose-5-phosphate isomeroreductase (EC 1.1.1.267), encoded by lis:LIL_10940.